Selenocompound metabolism in Cronobacter sakazakii SP291
Subsystem of Path2Models BMID000000142139, a genome-scale metabolic model of Cronobacter sakazakii SP291. It holds 10 reactions and 13 genes.
The model assigns no subsystems; reactions are grouped by the KEGG pathway of their KEGG reaction, so a group may be only a fragment of its pathway. Arrows are two-way because the pipeline did not curate directions.

1. Hydrogen selenide:NADP+ oxidoreductase (MNXR15372_i), EC 1.8.1.2, 1.8.1.9
   2 H(+) + 3 H2O + 3 NADP(+) + hydrogen selenide <=> 5 H(+) + selenous acid + 3 NADPH  (intracellular)
   Genes: CSSP291_11425
   KEGG R03596

2. ATP:selenide, water phosphotransferase (MNXR4805_i), EC 2.7.9.3
   H2O + ATP + hydrogen selenide <=> H(+) + selenophosphate + AMP + phosphate  (intracellular)
   Genes: CSSP291_10260
   KEGG R03595

3. selenophosphate:L-seryl-tRNASec selenium transferase (MNXR55909_i), EC 2.9.1.1
   H(+) + phosphate + L-selenocysteinyl-tRNA(Sec) <=> selenophosphate + L-seryl-tRNA(Sec)  (intracellular)
   Genes: CSSP291_01170 or CSSP291_17910
   KEGG R08219

4. L-selenocysteine selenide-lyase (L-alanine-forming) (MNXR57189_i), EC 4.4.1.16
   H(+) + L-alanine zwitterion + an oxidized electron acceptor + hydrogen selenide <=> AH2 + L-selenocysteine zwitterion  (intracellular)
   Genes: CSSP291_09940
   KEGG R03599

5. ATP:selenate adenylyltransferase (MNXR55908_i), EC 2.7.7.4
   2 H(+) + selenic acid + ATP <=> 2 H(+) + diphosphate(3-) + adenosine 5'-phosphoselenate  (intracellular)
   Genes: CSSP291_02725
   KEGG R04929

6. Selenomethionine:tRNAMet ligase (AMP-forming) (MNXR59708_i), EC 6.1.1.10
   diphosphate(3-) + AMP + Sem-tRNA(Met) <=> L-selenomethionine + ATP + tRNA(Met)  (intracellular)
   Genes: CSSP291_05310
   KEGG R04773

7. 5-methyltetrahydropteroyltri-L-glutamate:L-selenohomocysteine Se-methyltransferase (MNXR61122_i), EC 2.1.1.13, 2.1.1.14
   5 H(+) + L-selenomethionine + tetrahydropteroyltri-L-glutamate(4-) <=> 5 H(+) + selenohomocysteine + 5-methyltetrahydropteroyltri-L-glutamate(4-)  (intracellular)
   Genes: CSSP291_00245 or CSSP291_08605 or CSSP291_17275
   KEGG R09365

8. Selenocystathionine L-homocysteine-lyase (deaminating) (MNXR15847_i), EC 4.4.1.8
   2 H(+) + NH4(+) + pyruvate + selenohomocysteine <=> 2 H(+) + L-selenocystathionine + H2O  (intracellular)
   Genes: CSSP291_01270 or CSSP291_06685 or CSSP291_09415
   KEGG R04941

9. Se-methyl-L-selenocysteine methaneselenol-lyase (deaminating; pyruvate-forming) (MNXR61123_i), EC 4.4.1.16
   H2O + Se-methyl-L-selenocysteine zwitterion <=> NH4(+) + pyruvate + methylselenol  (intracellular)
   Genes: CSSP291_09940
   KEGG R09366

10. methaneselenol:NADP+ oxidoreductase (MNXR61128_i), EC 1.8.1.9
   2 H2O + 2 NADP(+) + methylselenol <=> 2 H(+) + Methylselenic acid + 2 NADPH  (intracellular)
   Genes: CSSP291_11425
   KEGG R09372